2026098.4 (emmamglass/bacterialvaginosis_interactions): Streptomycin biosynthesis
Organism: Bifidobacteriaceae bacterium NR026
6 reactions and 6 genes.
The model file names no subsystems; reactions are grouped by the subsystem or pathway that their identifiers have in BiGG, VMH, KEGG or MetaCyc, so a group may be only a fragment of its pathway.
Gene identifiers with a prefix, such as gvg:HMPREF0421_20174, appear to be sequence matches in KEGG and can belong to other species.

1. Hexokinase (rxn34232_c), EC 2.7.1.1, 2.7.1.2
   ATP + D-Glucose <=> ADP + H+ + D-glucose-6-phosphate  (cytosol)
   Genes: gvg:HMPREF0421_20174

2. 1D-myo-inositol-3-phosphate lyase (isomerizing) (rxn38174_c), EC 5.5.1.4
   6-O-phosphonato-alpha-D-glucopyranose => Inositol 3-phosphate  (cytosol)
   Genes: gvg:HMPREF0421_20264

3. Myo-Inositol-1(Or 4)-Monophosphatase (rxn28001_c), EC 3.1.3.25
   Inositol 3-phosphate + H2O => Phosphate + L-Inositol  (cytosol)
   Genes: gvg:HMPREF0421_20796

4. Dttp:Alpha-D-Glucose-1-Phosphate Thymidylyltransferase (rxn33715_c), EC 2.7.7.24
   TTP + Glucose-1-phosphate <=> PPi + dTDPglucose  (cytosol)
   Genes: gvg:HMPREF0421_20399

5. Dtdp-Glucose 4,6-Dehydratase (rxn33182_c), EC 4.2.1.46
   dTDPglucose => H2O + dTDP-4-oxo-6-deoxy-D-glucose  (cytosol)
   Genes: gvh:HMPREF9231_1155

6. dTDP-4-dehydro-6-deoxy-D-glucose 3,5-epimerase (rxn02000_c), EC 5.1.3.13
   dTDP-4-oxo-6-deoxy-D-glucose <=> dTDP-4-oxo-L-rhamnose  (cytosol)
   Genes: mhos:CXR34_13810

Genes: mhos:CXR34_13810, gvg:HMPREF0421_20796, gvg:HMPREF0421_20174, gvg:HMPREF0421_20264, gvg:HMPREF0421_20399, gvh:HMPREF9231_1155